Starch and sucrose metabolism in an organism or community that the file does not name
Subsystem of modelseedpy_model (C-CoMP-STC/GEM-mit1002), a genome-scale metabolic model of an organism or community that the file does not name. It holds 8 reactions and 7 genes.
The model file names no subsystems; reactions are grouped by the subsystem or pathway that their identifiers have in BiGG, VMH, KEGG or MetaCyc, so a group may be only a fragment of its pathway.

1. maltose glucohydrolase, EC 3.2.1.20
   Maltose + H2O → 2 D-Glucose  (cytosol)
   Genes: 2796

2. Amylomaltase (maltotetraose), EC 2.4.1.25, 2.4.1.8, 3.2.1.20
   Maltose + Maltotetraose ⇌ D-Glucose + Maltopentaose  (cytosol)
   Genes: 2317

3. Maltose:phosphate 1-beta-D-glucosyltransferase, EC 2.4.1.8
   Phosphate + Maltose ⇌ beta-D-Glucose 1-phosphate + D-Glucose  (cytosol)
   Genes: 1473

4. Amylomaltase (maltopentaose), EC 2.4.1.25, 2.4.1.8, 3.2.1.20
   Maltose + Maltopentaose ⇌ Maltohexaose + D-Glucose  (cytosol)
   Genes: 2317

5. Amylomaltase (maltotriose), EC 2.4.1.25, 2.4.1.8, 3.2.1.20
   Amylotriose + Maltose ⇌ D-Glucose + Maltotetraose  (cytosol)
   Genes: 2317

6. alpha,alpha-Trehalose glucohydrolase, EC 3.2.1.28
   TRHL + H2O ⇌ 2 D-Glucose  (cytosol)
   Genes: 340

7. sucrose:phosphate alpha-D-glucosyltransferase, EC 2.4.1.7
   Phosphate + Sucrose ⇌ D-Fructose + Glucose-1-phosphate  (cytosol)
   Genes: 2422

8. ATP:alpha-D-glucose-1-phosphate adenylyltransferase, EC 2.7.7.27
   ATP + Glucose-1-phosphate → ADPglucose + PPi  (cytosol)
   Genes: 968 or 1597